dTDP-N-acetylviosamine biosynthesis in an organism or community that the file does not name
Subsystem of ecoli_k12-draft (kshitijtandon/fisabio-gapseq-workshop), a genome-scale metabolic model of an organism or community that the file does not name. It holds 3 reactions and 5 genes.

1. dTTP:alpha-D-glucose-1-phosphate thymidylyltransferase (rxn01675_c0), EC 2.7.7.24
   Glucose-1-phosphate + TTP ⇌ PPi + dTDPglucose  (cytosol)
   Genes: NP_416543.1 or NP_418236.1
   KEGG R02328; MetaNetX MNXR99846

2. dTDPglucose 4,6-hydro-lyase (rxn01997_c0), EC 4.2.1.46
   dTDPglucose → H2O + dTDP-4-oxo-6-deoxy-D-glucose  (cytosol)
   Genes: NP_416545.1 or YP_026255.1
   KEGG R06513; MetaNetX MNXR104761

3. dTDP-4-amino-4,6-dideoxy-D-galactose:2-oxoglutarate aminotransferase (rxn03066_c0), EC 2.6.1.59
   2-Oxoglutarate + dTDP-4-amino-4,6-dideoxy-D-galactose ⇌ L-Glutamate + dTDP-4-oxo-6-deoxy-D-glucose  (cytosol)
   Genes: NP_418238.1
   KEGG R04438; MetaNetX MNXR104758

Genes: NP_416543.1, NP_418236.1, NP_416545.1, YP_026255.1, NP_418238.1